# Cardiolipin Biosynthesis CL(a-13:0/i-21:0/i-15:0/i-20:0) (SMP0048330, PW049236)

Organism: Homo sapiens
Category: Disease

## Description
Cardiolipin (CL) is an important component of the inner mitochondrial membrane where it constitutes about 20% of the total lipid composition. It is essential for the optimal function of numerous enzymes that are involved in mitochondrial energy metabolism. (Wikipedia) Cardiolipin biosynthesis occurs mainly in the mitochondria, but there also exists an alternative synthesis route for CDP-diacylglycerol that takes place in the endoplasmic reticulum. This second route may supplement this pathway. All membrane-localized enzymes are coloured dark green in the image. First, dihydroxyacetone phosphate (or glycerone phosphate) from glycolysis is used by the cytosolic enzyme glycerol-3-phosphate dehydrogenase [NAD(+)] to synthesize sn-glycerol 3-phosphate. Second, the mitochondrial outer membrane enzyme glycerol-3-phosphate acyltransferase esterifies an acyl-group to the sn-1 position of sn-glycerol 3-phosphate to form 1-acyl-sn-glycerol 3-phosphate (lysophosphatidic acid or LPA). Third, the enzyme 1-acyl-sn-glycerol-3-phosphate acyltransferase converts LPA into phosphatidic acid (PA or 1,2-diacyl-sn-glycerol 3-phosphate) by esterifying an acyl-group to the sn-2 position of the glycerol backbone. PA is then transferred to the inner mitochondrial membrane to continue cardiolipin synthesis. Fourth, magnesium-dependent phosphatidate cytidylyltransferase catalyzes the conversion of PA into CDP-diacylglycerol. Fifth, CDP-diacylglycerol--glycerol-3-phosphate 3-phosphatidyltransferase synthesizes phosphatidylglycerophosphate (PGP). Sixth, phosphatidylglycerophosphatase and protein-tyrosine phosphatase dephosphorylates PGP to form phosphatidylglycerol (PG). Last, cardiolipin synthase catalyzes the synthesis of cardiolipin by transferring a phosphatidyl group from a second CDP-diacylglycerol to PG. It requires a divalent metal cation cofactor. Newly synthesized cardiolipins undergo remodeling, a process carried out by the enzyme tafazzin. A mutated tafazzin gene disrupts this post-synthetic remodeling and causes Barth syndrome (BTHS), an X-linked human disease (PMID: 16973164). BTHS patients seem to lack acyl specificity and consequently, many potential cardiolipin species can exist (PMID: 16226238).

## Proteins
Phosphatidate cytidylyltransferase 2 (CDS2, O95674); Cardiolipin synthase (CRLS1, Q9UJA2); CDP-diacylglycerol--glycerol-3-phosphate 3-phosphatidyltransferase, mitochondrial (PGS1, Q32NB8); Glycerol-3-phosphate acyltransferase 1, mitochondrial (GPAM, Q9HCL2); Glycerol-3-phosphate dehydrogenase [NAD(+)], cytoplasmic (GPD1, P21695); Phosphatidylglycerophosphatase and protein-tyrosine phosphatase 1 (PTPMT1, Q8WUK0); 1-acyl-sn-glycerol-3-phosphate acyltransferase epsilon (AGPAT5, Q9NUQ2)

## Metabolites
Anteisotridecanoyl-CoA; CDP-DG(a-13:0/i-21:0); CDP-DG(i-15:0/i-20:0); CL(a-13:0/i-21:0/i-15:0/i-20:0); Coenzyme A; Cytidine monophosphate; Cytidine triphosphate; Dihydroxyacetone phosphate; Glycerol 3-phosphate; Hydrogen Ion; Isoheneicosanoyl-CoA; LPA(a-13:0/0:0); NAD; NADH; PA(a-13:0/i-21:0); PG(a-13:0/i-21:0); PGP(a-13:0/i-21:0); Phosphate; Pyrophosphate; Water

## Reactions and transport
1. NADH + Dihydroxyacetone phosphate + Hydrogen Ion => NAD + Glycerol 3-phosphate; enzyme: Glycerol-3-phosphate dehydrogenase [NAD(+)], cytoplasmic (GPD1)
2. Anteisotridecanoyl-CoA + Glycerol 3-phosphate => Coenzyme A + LPA(a-13:0/0:0); enzyme: Glycerol-3-phosphate acyltransferase 1, mitochondrial (GPAM)
3. Isoheneicosanoyl-CoA + LPA(a-13:0/0:0) => Coenzyme A + PA(a-13:0/i-21:0); enzyme: 1-acyl-sn-glycerol-3-phosphate acyltransferase epsilon (AGPAT5)
4. Cytidine triphosphate + PA(a-13:0/i-21:0) => CDP-DG(a-13:0/i-21:0) + Pyrophosphate; enzyme: Phosphatidate cytidylyltransferase 2 (CDS2); EC 2.7.7.41
5. CDP-DG(a-13:0/i-21:0) + Glycerol 3-phosphate => Cytidine monophosphate + PGP(a-13:0/i-21:0); enzyme: CDP-diacylglycerol--glycerol-3-phosphate 3-phosphatidyltransferase, mitochondrial (PGS1); EC 2.7.8.5
6. PGP(a-13:0/i-21:0) + Water => PG(a-13:0/i-21:0) + Phosphate; enzyme: Phosphatidylglycerophosphatase and protein-tyrosine phosphatase 1 (PTPMT1)
7. PG(a-13:0/i-21:0) + CDP-DG(i-15:0/i-20:0) => CL(a-13:0/i-21:0/i-15:0/i-20:0) + Cytidine monophosphate; enzyme: Cardiolipin synthase (CRLS1)

## Linked pathways
Glycolysis via Dihydroxyacetone phosphate

## References
PMID 16678169, PMID 21173190, PMID 22409430, PMID 18238778, PMID 16460752, PMID 24549054, PMID 7772607, PMID 14702039, PMID 17974005